AGORA2 Staphylococcus aureus subsp aureus CIGC341D: Galactose metabolism
Organism: Staphylococcus aureus subsp aureus CIGC341D
9 reactions and 6 genes.

1. 6-phospho-beta-galactosidase (6PGALSZ), EC 3.2.1.85
   H2O + Lactose 6-phosphate <=> 6-Phospho-D-galactose + D-glucose  (cytosol)

2. 6-phospho-beta-galactosidase (6PGALSZ2i), EC 3.2.1.85
   H2O + Lactose 6-phosphate <=> 6-Phospho-D-galactose + beta D-glucose  (cytosol)
   Genes: DH45_RS04515

3. galactose-6-phosphate isomerase (GAL6PI), EC 5.3.1.26
   6-Phospho-D-galactose <=> D-Tagatose 6-phosphate  (cytosol)

4. Galactitol-1-phosphate dehydrogenase (GLTPD), EC 1.1.1.251
   Galactitol 1-phosphate + NAD+ <=> H+ + NADH + D-Tagatose 6-phosphate  (cytosol)
   Genes: DH45_RS08455

5. Galactokinase (GALK), EC 2.7.1.6
   ATP + D-Galactose => ADP + D-galactopyranose 1-phosphate + H+  (cytosol)

6. UDPglucose-Hexose-1-Phosphate Uridylyltransferase (UGLT), EC 2.7.7.12
   D-galactopyranose 1-phosphate + UDPglucose <=> D-Glucose 1-phosphate + UDP-D-galactose(2-)  (cytosol)

7. UTP-Glucose-1-Phosphate Uridylyltransferase (GALU), EC 2.7.7.9
   D-Glucose 1-phosphate + H+ + UTP <=> Diphosphate + UDPglucose  (cytosol)
   Genes: DH45_RS06100

8. UDPglucose 4-Epimerase (UDPG4E), EC 5.1.3.2
   UDPglucose <=> UDP-D-galactose(2-)  (cytosol)
   Genes: DH45_RS07885 or DH45_RS08050

9. Tagatose-bisphosphate aldolase (TGBPA), EC 4.1.2.40
   D-Tagatose 1,6-biphosphate <=> Dihydroxyacetone phosphate + Glyceraldehyde 3-phosphate  (cytosol)
   Genes: DH45_RS04530